Pathway: Chloroalkane and chloroalkene degradation - Staphylococcus aureus subsp. aureus Mu50 (MRSA/VISA)
KEGG pathway sav00625
Organism: Staphylococcus aureus subsp. aureus Mu50 (MRSA/VISA) (Prokaryotes > Bacteria > Bacilli > Staphylococcus)
The steps and any description are KEGG's general ones. This genome's genes are matched to them by orthology.
Class: Metabolism > Xenobiotics biodegradation and metabolism

Reactions:
Chloroacetaldehyde => Chloroacetic acid. Chloroacetaldehyde + NAD+ + H2O <=> Chloroacetic acid + NADH + H+ (R05286, EC 1.2.1.3). Catalysed by aldehyde dehydrogenase (NAD+): aldA (SAV0167), SAV2122.
trans-3-Chloro-2-propene-1-ol => trans-3-Chloroallyl aldehyde. trans-3-Chloro-2-propene-1-ol + NAD+ <=> trans-3-Chloroallyl aldehyde + NADH + H+ (R05233, EC 1.1.1.1). Catalysed by acetaldehyde dehydrogenase / alcohol dehydrogenase: adhE (SAV0148); alcohol dehydrogenase, propanol-preferring: adh1 (SAV0605).
trans-3-Chloroallyl aldehyde => trans-3-Chloroacrylic acid. trans-3-Chloroallyl aldehyde + H2O <=> trans-3-Chloroacrylic acid + 2 H+ (R05237, EC 1.2.1.3). Catalysed by aldehyde dehydrogenase (NAD+): aldA, SAV2122.
cis-3-Chloro-2-propene-1-ol => cis-3-Chloroallyl aldehyde. cis-3-Chloro-2-propene-1-ol + NAD+ <=> cis-3-Chloroallyl aldehyde + NADH + H+ (R05234, EC 1.1.1.1). Catalysed by acetaldehyde dehydrogenase / alcohol dehydrogenase: adhE; alcohol dehydrogenase, propanol-preferring: adh1.
cis-3-Chloroallyl aldehyde => cis-3-Chloroacrylic acid. cis-3-Chloroallyl aldehyde + H2O <=> cis-3-Chloroacrylic acid + 2 H+ (R05238, EC 1.2.1.3). Catalysed by aldehyde dehydrogenase (NAD+): aldA, SAV2122.
